Path2Models BMID000000142161: Biosynthesis of ansamycins
Organism: Enterobacter cloacae subsp. cloacae NCTC 9394
1 reaction and 4 genes.
The model assigns no subsystems; reactions are grouped by the KEGG pathway of their KEGG reaction, so a group may be only a fragment of its pathway. Arrows are two-way because the pipeline did not curate directions.

1. sedoheptulose-7-phosphate:D-glyceraldehyde-3-phosphate glycolaldehydetransferase, EC 2.2.1.-, 2.2.1.1
   sedoheptulose 7-phosphate(2-) + 1-deoxy-1-imino-D-erythrose 4-phosphate ⇌ 3-amino-3-deoxy-D-fructose 6-phosphate + D-ribose 5-phosphate  (intracellular)
   Genes: ENC_31720 or ENC_38200 or ENC_39120 or ENC_39130

Genes: ENC_31720, ENC_38200, ENC_39120, ENC_39130